muropeptide degradation in an organism or community that the file does not name
Subsystem of 378_genome (pavan-kumar-s/community_modelling), a genome-scale metabolic model of an organism or community that the file does not name. It holds 12 reactions and 2 genes.

- H2O + Cys-Gly -> Glycine + L-Cysteine in the cytosol. L-cysteinylglycine dipeptidase (EC 3.4.13.18), encoded by NODE_1_2220043_2221494 or NODE_2_221747_220302. KEGG R00899; MetaNetX MNXR95828.
- H2O + Carnosine <-> beta-Alanine + L-Histidine in the cytosol. Nalpha-(beta-alanyl)-L-histidine hydrolase (EC 3.4.13.18), encoded by NODE_1_2220043_2221494 or NODE_2_221747_220302. KEGG R01166; MetaNetX MNXR106849.
- H2O + Homocarnosine <-> GABA + L-Histidine in the cytosol. alpha-Aminobutyryl histidine hydrolase (EC 3.4.13.18), encoded by NODE_1_2220043_2221494 or NODE_2_221747_220302. KEGG R01992; MetaNetX MNXR95133.
- H2O + L-alanine-L-glutamate <-> L-Glutamate + L-Alanine in the cytosol. L-alanyl-gamma-L-glutamate peptidase (EC 3.4.13.18), encoded by NODE_1_2220043_2221494 or NODE_2_221747_220302. MetaNetX MNXR101011.
- H2O + ala-L-asp-L -> L-Alanine + L-Aspartate in the cytosol. aminopeptidase (EC 3.4.13.18), encoded by NODE_1_2220043_2221494 or NODE_2_221747_220302. MetaNetX MNXR123344.
- H2O + Gly-Met -> L-Methionine + Glycine in the cytosol. aminopeptidase (EC 3.4.13.18), encoded by NODE_1_2220043_2221494 or NODE_2_221747_220302. MetaNetX MNXR123343.
- H2O + gly-asp-L -> L-Aspartate + Glycine in the cytosol. aminopeptidase (EC 3.4.13.18), encoded by NODE_1_2220043_2221494 or NODE_2_221747_220302. MetaNetX MNXR123354.
- H2O + Ala-Gln -> L-Glutamine + L-Alanine in the cytosol. aminopeptidase (EC 3.4.13.18), encoded by NODE_1_2220043_2221494 or NODE_2_221747_220302. MetaNetX MNXR123345.
- H2O + L-alanylglycine -> L-Alanine + Glycine in the cytosol. aminopeptidase (EC 3.4.13.18), encoded by NODE_1_2220043_2221494 or NODE_2_221747_220302. MetaNetX MNXR123346.
- H2O + Ala-His -> L-Alanine + L-Histidine in the cytosol. aminopeptidase (EC 3.4.13.18), encoded by NODE_1_2220043_2221494 or NODE_2_221747_220302. MetaNetX MNXR123347.
- H2O + Ala-Leu -> L-Alanine + L-Leucine in the cytosol. aminopeptidase (EC 3.4.13.18), encoded by NODE_1_2220043_2221494 or NODE_2_221747_220302. MetaNetX MNXR123348.
- H2O + Gly-Gln -> L-Glutamine + Glycine in the cytosol. aminopeptidase (EC 3.4.13.18), encoded by NODE_1_2220043_2221494 or NODE_2_221747_220302. MetaNetX MNXR123351.

Genes: NODE_1_2220043_2221494, NODE_2_221747_220302